# Nucleotide metabolism - Ralstonia pseudosolanacearum FQY_4
KEGG pathway rse01232
Organism: Ralstonia pseudosolanacearum FQY_4 (Prokaryotes > Bacteria > Betaproteobacteria > Ralstonia)
Projected from a reference pathway through KEGG orthologs, so not all of it need apply to this organism.
Class: Pathway map

## Deoxyribonucleotide biosynthesis, ADP/GDP/CDP/UDP => dATP/dGTP/dCTP/dUTP (module M00053, complete in this genome)
1) ADP => dADP. dADP + Thioredoxin disulfide + H2O <=> Thioredoxin + ADP (R02017, EC 1.17.4.1). Catalysed by ribonucleoside-diphosphate reductase alpha chain: F504_209, F504_2731; ribonucleoside-diphosphate reductase beta chain: F504_2730.
2) dADP <=> dATP. ATP + dADP <=> ADP + dATP (R01137, EC 2.7.4.6). Catalysed by nucleoside-diphosphate kinase: F504_1237.
3) New starting compound: GDP => dGDP. dGDP + Thioredoxin disulfide + H2O <=> GDP + Thioredoxin (R02019, EC 1.17.4.1). Catalysed by ribonucleoside-diphosphate reductase alpha chain: F504_209, F504_2731; ribonucleoside-diphosphate reductase beta chain: F504_2730.
4) dGDP <=> dGTP. ATP + dGDP <=> ADP + dGTP (R01857, EC 2.7.4.6). Catalysed by nucleoside-diphosphate kinase: F504_1237.
5) New starting compound: CDP => dCDP. dCDP + Thioredoxin disulfide + H2O <=> Thioredoxin + CDP (R02024, EC 1.17.4.1). Catalysed by ribonucleoside-diphosphate reductase alpha chain: F504_209, F504_2731; ribonucleoside-diphosphate reductase beta chain: F504_2730.
6) dCDP <=> dCTP. ATP + dCDP <=> ADP + dCTP (R02326, EC 2.7.4.6). Catalysed by nucleoside-diphosphate kinase: F504_1237.
7) New starting compound: UDP <=> dUDP. dUDP + Thioredoxin disulfide + H2O <=> Thioredoxin + UDP (R02018, EC 1.17.4.1). Catalysed by ribonucleoside-diphosphate reductase alpha chain: F504_209, F504_2731; ribonucleoside-diphosphate reductase beta chain: F504_2730.
8) dUDP <=> dUTP. ATP + dUDP <=> ADP + dUTP (R02331, EC 2.7.4.6). Catalysed by nucleoside-diphosphate kinase: F504_1237.

## Pyrimidine deoxyribonucleotide biosynthesis, UDP => dTTP (module M00938, complete in this genome)
1) UDP <=> dUDP. Reaction R02018 (F504_209, F504_2731, F504_2730), as in step 7 of module M00053.
2) dUDP <=> dUTP. Reaction R02331 (F504_1237), as in step 8 of module M00053.
3) dUTP => dUMP. dUTP + H2O <=> dUMP + Diphosphate (R02100, EC 3.6.1.23). Catalysed by dUTP diphosphatase: F504_2424.
4) dUMP => dTMP. dUMP + 5,10-Methylenetetrahydrofolate <=> Dihydrofolate + dTMP (R02101, EC 2.1.1.45). Catalysed by thymidylate synthase: F504_926.
5) dTMP => dTDP. ATP + dTMP <=> ADP + dTDP (R02094, EC 2.7.4.9). Catalysed by dTMP kinase: F504_1606.
6) dTDP <=> dTTP. ATP + dTDP <=> ADP + dTTP (R02093, EC 2.7.4.6). Catalysed by nucleoside-diphosphate kinase: F504_1237.

## Guanine ribonucleotide biosynthesis, IMP => GDP,GTP (module M00050, complete in this genome)
1) IMP => Xanthosine 5'-phosphate. IMP + NAD+ + H2O <=> Xanthosine 5'-phosphate + NADH + H+ (R01130, EC 1.1.1.205). Catalysed by IMP dehydrogenase: F504_1476.
2) Xanthosine 5'-phosphate => GMP. ATP + Xanthosine 5'-phosphate + Ammonia <=> AMP + Diphosphate + GMP (R01230, EC 6.3.5.2). Catalysed by GMP synthase (glutamine-hydrolysing): F504_1185, F504_1478, F504_228. Alternatively: ATP + Xanthosine 5'-phosphate + L-Glutamine + H2O <=> AMP + Diphosphate + GMP + L-Glutamate (R01231, EC 6.3.5.2). Catalysed by GMP synthase (glutamine-hydrolysing): F504_1185, F504_1478, F504_228.
3) GMP <=> GDP. ATP + GMP <=> ADP + GDP (R00332, EC 2.7.4.8). Catalysed by guanylate kinase: F504_2112.
4) GDP <=> GTP. ATP + GDP <=> ADP + GTP (R00330, EC 2.7.4.6). Catalysed by nucleoside-diphosphate kinase: F504_1237.

## Pyrimidine ribonucleotide biosynthesis, UMP => UDP/UTP,CDP/CTP (module M00052, complete in this genome)
1) UMP <=> UDP. ATP + UMP <=> ADP + UDP (R00158, EC 2.7.4.22). Catalysed by uridylate kinase: F504_1452.
2) UDP <=> UTP. ATP + UDP <=> ADP + UTP (R00156, EC 2.7.4.6). Catalysed by nucleoside-diphosphate kinase: F504_1237.
3) UTP => CTP. ATP + UTP + Ammonia <=> ADP + Orthophosphate + CTP (R00571, EC 6.3.4.2). Catalysed by CTP synthase: F504_1151. Alternatively: ATP + UTP + L-Glutamine + H2O <=> ADP + Orthophosphate + CTP + L-Glutamate (R00573, EC 6.3.4.2). Catalysed by CTP synthase: F504_1151.
4) CTP <=> CDP. ATP + CDP <=> ADP + CTP (R00570, EC 2.7.4.6). Catalysed by nucleoside-diphosphate kinase: F504_1237.

## Adenine ribonucleotide degradation, AMP => Urate (module M00958, complete in this genome)
1) AMP => IMP. Reaction R00181. No gene is listed for this step.
2) IMP => Inosine. IMP + H2O <=> Inosine + Orthophosphate (R01126, EC 3.1.3.5). Catalysed by 5'/3'-nucleotidase: surE (F504_1230).
3) From the substrate of step 1: AMP => Adenosine. AMP + H2O <=> Adenosine + Orthophosphate (R00183, EC 3.1.3.5). Catalysed by 5'/3'-nucleotidase: surE.
4) Adenosine => Inosine. Adenosine + H2O <=> Inosine + Ammonia (R01560, EC 3.5.4.4). Catalysed by purine-nucleoside/S-methyl-5'-thioadenosine phosphorylase / adenosine deaminase: F504_1708.
5) Inosine <=> Hypoxanthine. Inosine + Orthophosphate <=> Hypoxanthine + alpha-D-Ribose 1-phosphate (R01863, EC 2.4.2.1). Catalysed by purine-nucleoside/S-methyl-5'-thioadenosine phosphorylase / adenosine deaminase: F504_1708; purine/pyrimidine-nucleoside phosphorylase: F504_2499.
6) Hypoxanthine => Xanthine. Hypoxanthine + NAD+ + H2O <=> Xanthine + NADH + H+ (R01768, EC 1.17.1.4). Catalysed by xanthine dehydrogenase small subunit: F504_2048; xanthine dehydrogenase large subunit: F504_2049.
7) Xanthine => Urate. Xanthine + NAD+ + H2O <=> Urate + NADH + H+ (R02103, EC 1.17.1.4). Catalysed by xanthine dehydrogenase small subunit: F504_2048; xanthine dehydrogenase large subunit: F504_2049.

## Adenine ribonucleotide biosynthesis, IMP => ADP,ATP (module M00049, complete in this genome)
1) IMP => N6-(1,2-Dicarboxyethyl)-AMP. GTP + IMP + L-Aspartate <=> GDP + Orthophosphate + N6-(1,2-Dicarboxyethyl)-AMP (R01135, EC 6.3.4.4). Catalysed by adenylosuccinate synthase: F504_1252.
2) N6-(1,2-Dicarboxyethyl)-AMP => AMP. N6-(1,2-Dicarboxyethyl)-AMP <=> Fumarate + AMP (R01083, EC 4.3.2.2). Catalysed by adenylosuccinate lyase: F504_2643.
3) AMP <=> ADP. ATP + AMP <=> 2 ADP (R00127, EC 2.7.4.3). Catalysed by adenylate kinase: F504_2479.
4) ADP <=> ATP. ATP + NDP <=> ADP + Nucleoside triphosphate (R00331, EC 2.7.4.6). Catalysed by nucleoside-diphosphate kinase: F504_1237.

## Guanine ribonucleotide degradation, GMP => Urate (module M00959, complete in this genome)
1) GMP => Guanosine. GMP + H2O <=> Guanosine + Orthophosphate (R01227, EC 3.1.3.5). Catalysed by 5'/3'-nucleotidase: surE.
2) Guanosine <=> Guanine. Guanosine + Orthophosphate <=> Guanine + alpha-D-Ribose 1-phosphate (R02147, EC 2.4.2.1). Catalysed by purine-nucleoside/S-methyl-5'-thioadenosine phosphorylase / adenosine deaminase: F504_1708; purine/pyrimidine-nucleoside phosphorylase: F504_2499.
3) Guanine => Xanthine. Guanine + H2O <=> Xanthine + Ammonia (R01676, EC 3.5.4.3). Catalysed by guanine deaminase: F504_2052.
4) Xanthine => Urate. Reaction R02103 (F504_2048, F504_2049), as in step 7 of module M00958.

## Further reactions
- AMP => Adenine. AMP + H2O <=> Adenine + D-Ribose 5-phosphate (R00182, EC 3.2.2.4). Catalysed by AMP nucleosidase: F504_3652.
- Adenine <=> AMP. AMP + Diphosphate <=> Adenine + 5-Phospho-alpha-D-ribose 1-diphosphate (R00190, EC 2.4.2.7). Catalysed by adenine phosphoribosyltransferase: F504_440.
- Adenine => Hypoxanthine. Adenine + H2O <=> Hypoxanthine + Ammonia (R01244, EC 3.5.4.2). Catalysed by adenine deaminase: F504_2051.
- Hypoxanthine => IMP. IMP + Diphosphate <=> Hypoxanthine + 5-Phospho-alpha-D-ribose 1-diphosphate (R01132, EC 2.4.2.8). Catalysed by hypoxanthine phosphoribosyltransferase: F504_2739.
- dGTP => Deoxyguanosine. dGTP + H2O <=> Deoxyguanosine + Triphosphate (R01856, EC 3.1.5.1). Catalysed by dGTPase: F504_2936.
- dGMP => Deoxyguanosine. dGMP + H2O <=> Deoxyguanosine + Orthophosphate (R01968, EC 3.1.3.5). Catalysed by 5'/3'-nucleotidase: surE.
- Guanine => GMP. GMP + Diphosphate <=> Guanine + 5-Phospho-alpha-D-ribose 1-diphosphate (R01229, EC 2.4.2.8). Catalysed by hypoxanthine phosphoribosyltransferase: F504_2739.
- dGMP <=> dGDP. ATP + dGMP <=> ADP + dGDP (R02090, EC 2.7.4.8). Catalysed by guanylate kinase: F504_2112.
- Cytosine => Uracil. Cytosine + H2O <=> Uracil + Ammonia (R00974, EC 3.5.4.1). Catalysed by cytosine/creatinine deaminase: F504_1747.
- Uracil => UMP. UMP + Diphosphate <=> Uracil + 5-Phospho-alpha-D-ribose 1-diphosphate (R00966, EC 2.4.2.9). Catalysed by uracil phosphoribosyltransferase: F504_2145; pyrimidine operon attenuation protein / uracil phosphoribosyltransferase: F504_691.
- UMP => Uridine. UMP + H2O <=> Uridine + Orthophosphate (R00963, EC 3.1.3.5). Catalysed by 5'/3'-nucleotidase: surE.
- Uridine <=> Uracil. Uridine + Orthophosphate <=> Uracil + alpha-D-Ribose 1-phosphate (R01876, EC 2.4.2.2). Catalysed by purine/pyrimidine-nucleoside phosphorylase: F504_2499.
- CMP => Cytidine. CMP + H2O <=> Cytidine + Orthophosphate (R00511, EC 3.1.3.5). Catalysed by 5'/3'-nucleotidase: surE.
- CMP <=> CDP. ATP + CMP <=> ADP + CDP (R00512, EC 2.7.4.25). Catalysed by CMP/dCMP kinase: F504_885.
- Cytidine <=> Cytosine. Cytidine + Orthophosphate <=> Cytosine + alpha-D-Ribose 1-phosphate (R02296, EC 2.4.2.2). Catalysed by purine/pyrimidine-nucleoside phosphorylase: F504_2499.
- dUMP => dUDP. ATP + dUMP <=> ADP + dUDP (R02098, EC 2.7.4.9). Catalysed by dTMP kinase: F504_1606.
- dUMP => Deoxyuridine. dUMP + H2O <=> Deoxyuridine + Orthophosphate (R02102, EC 3.1.3.5). Catalysed by 5'/3'-nucleotidase: surE.
- dCMP => Deoxycytidine. dCMP + H2O <=> Deoxycytidine + Orthophosphate (R01664, EC 3.1.3.5). Catalysed by 5'/3'-nucleotidase: surE.
- dCMP <=> dCDP. ATP + dCMP <=> ADP + dCDP (R01665, EC 2.7.4.25). Catalysed by CMP/dCMP kinase: F504_885.
- dCTP => dUTP. dCTP + H2O <=> dUTP + Ammonia (R02325, EC 3.5.4.13). Catalysed by dCTP deaminase: F504_2326.
- dTMP => Thymidine. dTMP + H2O <=> Thymidine + Orthophosphate (R01569, EC 3.1.3.5). Catalysed by 5'/3'-nucleotidase: surE.
- Thymidine <=> Thymine. Thymidine + Orthophosphate <=> Thymine + 2-Deoxy-D-ribose 1-phosphate (R01570, EC 2.4.2.2, 2.4.2.4). Catalysed by thymidine phosphorylase: F504_219; purine/pyrimidine-nucleoside phosphorylase: F504_2499.
- dTTP => dTMP. dTTP + H2O <=> dTMP + Diphosphate (R11323, EC 3.6.1.-). Catalysed by nucleoside triphosphate pyrophosphatase: F504_2153.
- Adenosine <=> AMP. ATP + Adenosine <=> ADP + AMP (R00185, EC 2.7.1.20). Catalysed by adenosine kinase: F504_2718.
- Adenosine <=> Adenine. Adenosine + Orthophosphate <=> Adenine + alpha-D-Ribose 1-phosphate (R01561, EC 2.4.2.1). Catalysed by purine-nucleoside/S-methyl-5'-thioadenosine phosphorylase / adenosine deaminase: F504_1708; purine/pyrimidine-nucleoside phosphorylase: F504_2499.
- Xanthine => Xanthosine 5'-phosphate. Xanthosine 5'-phosphate + Diphosphate <=> Xanthine + 5-Phospho-alpha-D-ribose 1-diphosphate (R02142, EC 2.4.2.8). Catalysed by hypoxanthine phosphoribosyltransferase: F504_2739.
- Xanthosine 5'-phosphate => Xanthosine. Xanthosine 5'-phosphate + H2O <=> Xanthosine + Orthophosphate (R02719, EC 3.1.3.5). Catalysed by 5'/3'-nucleotidase: surE.
- Xanthosine <=> Xanthine. Xanthosine + Orthophosphate <=> Xanthine + alpha-D-Ribose 1-phosphate (R02297, EC 2.4.2.1). Catalysed by purine/pyrimidine-nucleoside phosphorylase: F504_2499.
- ATP => dATP. ATP + Formate <=> dATP + CO2 + H2O (R11634, EC 1.1.98.6). Catalysed by ribonucleoside-triphosphate reductase (formate): F504_4241.
- GTP => dGTP. GTP + Formate <=> dGTP + CO2 + H2O (R11633, EC 1.1.98.6). Catalysed by ribonucleoside-triphosphate reductase (formate): F504_4241.
- UTP => UMP. UTP + H2O <=> UMP + Diphosphate (R00662, EC 3.6.1.-). Catalysed by nucleoside triphosphate pyrophosphatase: F504_2153.
- UTP => dUTP. UTP + Formate <=> dUTP + CO2 + H2O (R11635, EC 1.1.98.6). Catalysed by ribonucleoside-triphosphate reductase (formate): F504_4241.
- CTP => CMP. CTP + H2O <=> CMP + Diphosphate (R00515, EC 3.6.1.-). Catalysed by nucleoside triphosphate pyrophosphatase: F504_2153.
- CTP => dCTP. CTP + Formate <=> dCTP + CO2 + H2O (R11636, EC 1.1.98.6). Catalysed by ribonucleoside-triphosphate reductase (formate): F504_4241.
- XTP => Xanthosine 5'-phosphate. XTP + H2O <=> Xanthosine 5'-phosphate + Diphosphate (R02720, EC 3.6.1.66). Catalysed by XTP/dITP diphosphohydrolase: F504_2117.
- dIDP <=> dITP. ATP + dIDP <=> ADP + dITP (R03530, EC 2.7.4.6). Catalysed by nucleoside-diphosphate kinase: F504_1237.
- dITP => 2'-Deoxyinosine 5'-phosphate. dITP + H2O <=> 2'-Deoxyinosine 5'-phosphate + Diphosphate (R03531, EC 3.6.1.66). Catalysed by XTP/dITP diphosphohydrolase: F504_2117.
- 2'-Deoxyinosine 5'-phosphate => Deoxyinosine. 2'-Deoxyinosine 5'-phosphate + H2O <=> Deoxyinosine + Orthophosphate (R12958, EC 3.1.3.5). Catalysed by 5'/3'-nucleotidase: surE.
- IDP <=> ITP. ATP + IDP <=> ADP + ITP (R00722, EC 2.7.4.6). Catalysed by nucleoside-diphosphate kinase: F504_1237.
- dAMP <=> dADP. ATP + dAMP <=> ADP + dADP (R01547, EC 2.7.4.3). Catalysed by adenylate kinase: F504_2479.
- dAMP => Deoxyadenosine. dAMP + H2O <=> Deoxyadenosine + Orthophosphate (R02088, EC 3.1.3.5). Catalysed by 5'/3'-nucleotidase: surE.

## Modules complete in this genome
- Adenine ribonucleotide biosynthesis, IMP => ADP,ATP (M00049)
- Guanine ribonucleotide biosynthesis, IMP => GDP,GTP (M00050)
- Pyrimidine ribonucleotide biosynthesis, UMP => UDP/UTP,CDP/CTP (M00052)
- Deoxyribonucleotide biosynthesis, ADP/GDP/CDP/UDP => dATP/dGTP/dCTP/dUTP (M00053)
- Pyrimidine deoxyribonucleotide biosynthesis, UDP => dTTP (M00938)
- Guanine ribonucleotide degradation, GMP => Urate (M00959)
- Adenine ribonucleotide degradation, AMP => Urate (M00958)
